Ubiquinone and other terpenoid-quinone biosynthesis in Prevotella nigrescens
Subsystem of 28133.90 (emmamglass/Bacterial_Pathogens_GENRE_Database), a genome-scale metabolic model of Prevotella nigrescens. It holds 19 reactions and 13 genes.
The model file names no subsystems; reactions are grouped by the subsystem or pathway that their identifiers have in BiGG, VMH, KEGG or MetaCyc, so a group may be only a fragment of its pathway.
Identifiers like mlq:ASQ50_20260 are KEGG genes, often of other species, which seem to stand in for this genome's matching genes.

1. 4-Hydroxybenzoyl-CoA hydrolase (rxn00965_c), EC 3.1.2.23
   4-Hydroxybenzoyl-CoA + H2O => 4-Hydroxybenzoate + CoA + H+  (cytosol)
   Genes: mlq:ASQ50_20260

2. All-Trans-Octaprenyl-Diphosphate:4-Hydroxybenzoate 3-Octaprenyltransferase (rxn03893_c), EC 2.5.1.-, 2.5.1.39
   Farnesylfarnesylgeraniol + 4-Hydroxybenzoate => 3-Octaprenyl-4-hydroxybenzoate + PPi + H+  (cytosol)
   Genes: rbe:RBE_0407

3. Polyisopentenylpyrolinate:4-hydroxybenzoate nonaprenyltransferase (rxn11643_c), EC 2.5.1.-, 2.5.1.39
   Polyprenyl diphosphate + 4-Hydroxybenzoate <=> 4-Hydroxy-3-polyprenylbenzoate + PPi + H+  (cytosol)
   Genes: rbe:RBE_0407

4. Menf (rxn19940_c), EC 5.4.4.2, 5.4.99.6
   Chorismate <=> Isochorismate  (cytosol)
   Genes: pit:PIN17_A1106

5. Sephchc Synthase (rxn17648_c), EC 2.2.1.9
   2-Oxoglutarate + H+ + Isochorismate => 2-Succinyl-5-enolpyruvyl-6-hydroxy-3-cyclohexene-1-carboxylate + CO2  (cytosol)
   Genes: pit:PIN17_A1105

6. R08774 (rxn15783_c), EC 2.1.1.201
   2-Polyprenyl-6-methoxy-1,4-benzoquinone + S-Adenosyl-L-methionine <=> 2-Polyprenyl-3-methyl-6-methoxy-1,4-benzoquinone + S-Adenosyl-homocysteine + H+  (cytosol)
   Genes: pdt:Prede_2547 or pit:PIN17_A1649

7. S-Adenosyl-L-Methione:Demethylmenaquinone Methyltransferase (rxn06831_c), EC 2.1.1.163
   S-Adenosyl-L-methionine + 2dmmq7 <=> mql7 + S-Adenosyl-homocysteine + H+  (cytosol)
   Genes: pdt:Prede_2547 or pit:PIN17_A1649

8. S-adenosyl-L-methione:demethylmenaquinol methyltransferase (rxn16584_c), EC 2.1.1.163
   Demethylmenaquinol + S-Adenosyl-L-methionine <=> Menaquinol + S-Adenosyl-homocysteine + H+  (cytosol)
   Genes: pdt:Prede_2547 or pit:PIN17_A1649

9. R05614 (rxn32357_c), EC 2.1.1.64
   2-Octaprenyl-3-methyl-5-hydroxy-6-methoxy-1,4-benzoquinone + S-Adenosyl-L-methionine <=> Ubiquinone-8 + S-Adenosyl-homocysteine + 3 H+  (cytosol)
   Genes: cvo:CVOL_0041 or aqa:D1815_04455

10. S-Adenosyl-L-Methionine:3-(All-Trans-Octaprenyl)Benzene-1,2-Diol 2-O-Methyltransferase (rxn03395_c), EC 2.1.1.222
   2-Octaprenyl-6-hydroxyphenol + S-Adenosyl-L-methionine <=> 2-Octaprenyl-6-methoxyphenol + S-Adenosyl-homocysteine + H+  (cytosol)
   Genes: cvo:CVOL_0041 or aqa:D1815_04455

11. S-Adenosyl-L-Methionine:3-Polyprenylcatechol 1-O-Methyltransferase; (rxn33220_c), EC 2.1.1.-, 2.1.1.222
   3-Polyprenylcatechol + S-Adenosyl-L-methionine <=> 2-Polyprenyl-6-methoxyphenol + S-Adenosyl-homocysteine + H+  (cytosol)
   Genes: cvo:CVOL_0041 or aqa:D1815_04455

12. R08781 (rxn15785_c), EC 2.1.1.114, 2.1.1.64
   2-Polyprenyl-3-methyl-5-hydroxy-6-methoxy-1,4-benzoquinone + S-Adenosyl-L-methionine <=> S-Adenosyl-homocysteine + Q  (cytosol)
   Genes: cvo:CVOL_0041 or aqa:D1815_04455

13. rxn03397_c, EC 2.1.1.201
   2-Octaprenyl-6-methoxy-1,4-benzoquinone + S-Adenosyl-L-methionine => 2-Octaprenyl-3-methyl-6-methoxy-1,4-benzoquinone + S-Adenosyl-homocysteine + H+  (cytosol)
   Genes: pdt:Prede_2547 or pit:PIN17_A1649

14. (1R,6R)-6-hydroxy-2-succinylcyclohexa-2,4-diene-1-carboxylate hydrolyase (2-succinylbenzoate-forming) (rxn20471_c), EC 4.2.1.113
   SHCHC => Succinylbenzoate + H2O  (cytosol)
   Genes: pmz:HMPREF0659_A6052

15. O-Succinylbenzoate:CoA ligase (AMP-forming) (rxn02831_c), EC 6.2.1.26
   Succinylbenzoate + ATP + CoA => Succinylbenzoyl-CoA + PPi + AMP + H+  (cytosol)
   Genes: pit:PIN17_A1102

16. Naphthoate Synthase (rxn32673_c), EC 4.1.3.36
   Succinylbenzoyl-CoA + H+ <=> 1,4-Dihydroxy-2-naphthoyl-CoA + H2O  (cytosol)
   Genes: pit:PIN17_A1104

17. 1,4-dihydroxy-2-naphthoyl-CoA hydrolase (rxn25494_c), EC 3.1.2.28
   H2O + 1,4-Dihydroxy-2-naphthoyl-CoA => 1-4-Dihydroxy-2-naphthoate + CoA + H+  (cytosol)
   Genes: pit:PIN17_A1107

18. rxn04673 (rxn04673_c), EC 2.5.1.-
   Phytyl diphosphate + 1-4-Dihydroxy-2-naphthoate => Demethylphylloquinone + CO2 + PPi + 2 H+  (cytosol)
   Genes: pit:PIN17_A1490

19. rxn04674 (rxn04674_c), EC 2.1.1.163
   S-Adenosyl-L-methionine + Demethylphylloquinone => Vitamin K1 + S-Adenosyl-homocysteine + H+  (cytosol)
   Genes: pdt:Prede_2547 or pit:PIN17_A1649